One subsystem of AGORA2 Escherichia coli Xuzhou21, a genome-scale metabolic model of Escherichia coli Xuzhou21, version 2.01: 184 reactions and 4 genes (part 1 of 2).

- 1-hydroxy S-ibuprofen-glucuronide + H2O -> 1-hydroxy S-ibuprofen + D-glucuronate + H+ in the cytosol. 1-hydroxy S-ibuprofen beta-glucuronidase, encoded by 741093.3.2299_56.peg or 741093.3.2300_56.peg.
- 1-OH-midazolam-glucuronide + H2O -> 1-OH-midazolam + D-glucuronate in the cytosol. 1-OH-midazolam-glucuronide beta-glucuronidase, encoded by 741093.3.2299_56.peg or 741093.3.2300_56.peg.
- 2-hydroxy-atorvastatin-acyl-glucuronide + H2O -> 2-hydroxy-atorvastatin-acid / ortho-hydroxy-atorvastatin acid + D-glucuronate + H+ in the cytosol. 2-hydroxy-atorvastatin-acyl-glucuronide beta-glucuronidase, encoded by 741093.3.2299_56.peg or 741093.3.2300_56.peg.
- 2-hydroxy-atorvastatin-lactone-glucuronide + H2O -> 2-hydroxy-atorvastatin-lactone / ortho-hydroxy-atorvastatin lactone + D-glucuronate in the cytosol. 2-hydroxy-atorvastatin-lactone-glucuronide beta-glucuronidase, encoded by 741093.3.2299_56.peg or 741093.3.2300_56.peg.
- 2-hydroxy S-ibuprofen-glucuronide + H2O -> 2-hydroxy-S-ibuprofen + D-glucuronate + H+ in the cytosol. 2-hydroxy-S-ibuprofen beta-glucuronidase, encoded by 741093.3.2299_56.peg or 741093.3.2300_56.peg.
- 2-Hydroxy Carbamazepine Glucuronide + H2O -> 2-Hydroxycarbamazepine + D-glucuronate in the cytosol. 2-Hydroxy Carbamazepine Glucuronide beta-glucuronidase, encoded by 741093.3.2299_56.peg or 741093.3.2300_56.peg.
- 2-Hydroxymetronidazole Glucuronide + H2O -> 2-Hydroxymetronidazole + D-glucuronate in the cytosol. 2-Hydroxymetronidazole Glucuronide beta-glucuronidase, encoded by 741093.3.2299_56.peg or 741093.3.2300_56.peg.
- 3-hydroxy S-ibuprofen-glucuronide + H2O -> 3-hydroxy S-ibuprofen + D-glucuronate + H+ in the cytosol. 3-hydroxy S-ibuprofen beta-glucuronidase, encoded by 741093.3.2299_56.peg or 741093.3.2300_56.peg.
- 3-Hydroxy Carbamazepine Glucuronide + H2O -> 3-Hydroxycarbamazepine + D-glucuronate in the cytosol. 3-Hydroxy Carbamazepine Glucuronide beta-glucuronidase, encoded by 741093.3.2299_56.peg or 741093.3.2300_56.peg.
- 3-Hydroxydesloratadine Glucuronide + H2O -> 3-Hydroxydesloratadine + D-glucuronate in the cytosol. 3-Hydroxydesloratadine Glucuronide beta-glucuronidase, encoded by 741093.3.2299_56.peg or 741093.3.2300_56.peg.
- 3-Hydroxy N-Desethylamiodarone Glucuronide (3-Hydroxy_MDEA_Glc) (M15) + H2O -> 3-Hydroxy N-Desethylamiodarone (3-Hydroxy_MDEA) (M8) + D-glucuronate in the cytosol. 3-Hydroxy N-Desethylamiodarone Glucuronide (3-Hydroxy_MDEA_Glc) (M15) beta-glucuronidase, encoded by 741093.3.2299_56.peg or 741093.3.2300_56.peg.
- 3-Hydroxymorphinan O-Glucuronide + H2O -> 3-Hydroxymorphinan + D-glucuronate in the cytosol. 3-Hydroxymorphinan O-Glucuronide beta-glucuronidase, encoded by 741093.3.2299_56.peg or 741093.3.2300_56.peg.
- 4-Dehydroxytempol 1-O-Glucuronide + H2O -> 4-Dehydroxytempol + D-glucuronate + H+ in the cytosol. 4-Dehydroxytempol 1-O-Glucuronide beta-glucuronidase, encoded by 741093.3.2299_56.peg or 741093.3.2300_56.peg.
- 4-OH-midazolam-glucuronide + H2O -> 4-OH-midazolam + D-glucuronate in the cytosol. 4-OH-midazolam-glucuronide beta-glucuronidase, encoded by 741093.3.2299_56.peg or 741093.3.2300_56.peg.
- 4-Hydroxydiclofenac Glucuronide + H2O -> 4-Hydroxydiclofenac + D-glucuronate + H+ in the cytosol. 4-Hydroxydiclofenac Glucuronide beta-glucuronidase, encoded by 741093.3.2299_56.peg or 741093.3.2300_56.peg.
- 4-Hydroxybenzyl Ketoprofen Glucuronide + H2O -> 4-Hydroxybenzyl Ketoprofen + D-glucuronate + H+ in the cytosol. 4-Hydroxybenzyl Ketoprofen Glucuronide beta-glucuronidase, encoded by 741093.3.2299_56.peg or 741093.3.2300_56.peg.
- 4-Hydroxy Levamisole Glucuronide + H2O -> 4-Hydroxy Levamisole (M1) + D-glucuronate in the cytosol. 4-Hydroxy Levamisole Glucuronide beta-glucuronidase, encoded by 741093.3.2299_56.peg or 741093.3.2300_56.peg.
- 4-Hydroxymethamphetamine Glucuronide + H2O -> 4-Hydroxymethamphetamine + D-glucuronate + H+ in the cytosol. 4-Hydroxymethamphetamine Glucuronide beta-glucuronidase, encoded by 741093.3.2299_56.peg or 741093.3.2300_56.peg.
- 4-Hydroxypropranolol Glucuronide + H2O -> 4-Hydroxypropanolol + D-glucuronate in the cytosol. 4-Hydroxypropranolol Glucuronide beta-glucuronidase, encoded by 741093.3.2299_56.peg or 741093.3.2300_56.peg.
- 4-Hydroxy Triazolam Glucuronide + H2O -> 4-Hydroxytriazolam + D-glucuronate in the cytosol. 4-Hydroxy Triazolam Glucuronide beta-glucuronidase, encoded by 741093.3.2299_56.peg or 741093.3.2300_56.peg.
- 4-Hydroxyvoriconazole Glucuronide + H2O -> 4-Hydroxyvoriconazole + D-glucuronate + H+ in the cytosol. 4-Hydroxyvoriconazole Glucuronide beta-glucuronidase, encoded by 741093.3.2299_56.peg or 741093.3.2300_56.peg.
- 5-hydroxy-fluvastatin-glucuronide + H2O -> 5-hydroxy-fluvastatin + D-glucuronate in the cytosol. 5-hydroxy-fluvastatin-glucuronide beta-glucuronidase, encoded by 741093.3.2299_56.peg or 741093.3.2300_56.peg.
- 5-Hydroxy-Sulfapyridine-O-Glucuronide + H2O -> 5-Hydroxy-Sulfapyridine + D-glucuronate + H+ in the cytosol. 5-Hydroxy-Sulfapyridine-O-Glucuronide beta-glucuronidase, encoded by 741093.3.2299_56.peg or 741093.3.2300_56.peg.
- 6-beta-OH-gliclazide-glucuronide + H2O -> 6-beta-OH-gliclazide + D-glucuronate in the cytosol. 6-beta-OH-gliclazide-glucuronide beta-glucuronidase, encoded by 741093.3.2299_56.peg or 741093.3.2300_56.peg.
- 6-hydroxy-fluvastatin-glucuronide + H2O -> 6-hydroxy-fluvastatin + D-glucuronate in the cytosol. 6-hydroxy-fluvastatin-glucuronide beta-glucuronidase, encoded by 741093.3.2299_56.peg or 741093.3.2300_56.peg.
- 7-beta-OH-gliclazide-glucuronide + H2O -> 7-beta-OH-gliclazide + D-glucuronate in the cytosol. 7-beta-OH-gliclazide beta-glucuronidase, encoded by 741093.3.2299_56.peg or 741093.3.2300_56.peg.
- 7-hydroxy-Efavirenz Glucuronide + H2O -> 7-hydroxy-Efavirenz + D-glucuronate + H+ in the cytosol. 7-hydroxy-Efavirenz Glucuronide beta-glucuronidase, encoded by 741093.3.2299_56.peg or 741093.3.2300_56.peg.
- 8,14-Dihydroxyefavirenz Glucuronide + H2O -> 8,14-Dihydroxyefavirenz + D-glucuronate + H+ in the cytosol. 8 14-Dihydroxyefavirenz Glucuronide beta-glucuronidase, encoded by 741093.3.2299_56.peg or 741093.3.2300_56.peg.
- 8-hydroxy-Efavirenz Glucuronide + H2O -> 8-hydroxy-Efavirenz + D-glucuronate + H+ in the cytosol. 8-hydroxy-Efavirenz Glucuronide beta-glucuronidase, encoded by 741093.3.2299_56.peg or 741093.3.2300_56.peg.
- 5-Aminosalicylic Acid (Mesalamine) + Acetyl-CoA -> N-Acetyl-5-Aminosalicylic Acid + CoA in the cytosol. 5-aminosalicylic acid acetylation, encoded by 741093.3.2031_48.peg.
- Acetaminophen glucuronide + H2O -> acetaminophen/ paracetamol + D-glucuronate in the cytosol. Acetaminophen glucuronide beta-glucuronidase, encoded by 741093.3.2299_56.peg or 741093.3.2300_56.peg.
- Acetaminophen Glucuronide + H2O -> acetaminophen/ paracetamol + D-glucuronate in the cytosol. Acetaminophen Glucuronide beta-glucuronidase, encoded by 741093.3.2299_56.peg or 741093.3.2300_56.peg.
- Acetyl 4-Aminobenzoylglycine Glucuronide + H2O -> Acetyl 4-Aminobenzoylglycine + D-glucuronate in the cytosol. Acetyl 4-Aminobenzoylglycine Glucuronide beta-glucuronidase, encoded by 741093.3.2299_56.peg or 741093.3.2300_56.peg.
- O2 [periplasm] + R788 (Fostamatinib) [periplasm] -> CO2 [periplasm] + H+ [cytosol] + phosphate [cytosol] + R406 [periplasm]. Glycerone Phosphate Phosphohydrolase (Fostamatinib), periplasmatic, no gene assigned.
- 4-Hydroxyalprazolam Glucuronide + H2O -> 4-Hydroxyalprazolam + D-glucuronate in the cytosol. 4-Hydroxyalprazolam Glucuronide beta-glucuronidase, encoded by 741093.3.2299_56.peg or 741093.3.2300_56.peg.
- Alpha-Hydroxyalprazolam Glucuronide + H2O -> Alpha-Hydroxyalprazolam + D-glucuronate in the cytosol. Alpha-Hydroxyalprazolam Glucuronide beta-glucuronidase, encoded by 741093.3.2299_56.peg or 741093.3.2300_56.peg.
- Desmethylalfentanil Glucuronide (AM14 Glucuronide) + H2O -> Desmethylalfentanil (AM14) + D-glucuronate + H+ in the cytosol. Desmethylalfentanil Glucuronide (AM14 Glucuronide) beta-glucuronidase, encoded by 741093.3.2299_56.peg or 741093.3.2300_56.peg.
- AM1c-glucuronide (cyclosporine) + H2O -> AM1c (cyclosporine) + D-glucuronate in the cytosol. AM1c-glucuronide (cyclosporine) beta-glucuronidase, encoded by 741093.3.2299_56.peg or 741093.3.2300_56.peg.
- N-(4-Hydroxyphenyl)Propanamide Glucuronide (AM5 Glucuronide) + H2O -> N-(4-Hydroxyphenyl)Propanamide (AM5) + D-glucuronate + H+ in the cytosol. N-(4-Hydroxyphenyl)Propanamide Glucuronide (AM5 Glucuronide) beta-glucuronidase, encoded by 741093.3.2299_56.peg or 741093.3.2300_56.peg.
- Desmethylnoralfentanil Glucuronide (AM6 Glucuronide) + H2O -> Desmethylnoralfentanil (AM6) + D-glucuronate + H+ in the cytosol. Desmethylnoralfentanil Glucuronide (AM6 Glucuronide) beta-glucuronidase, encoded by 741093.3.2299_56.peg or 741093.3.2300_56.peg.
- Carboxylamiodarone Glucuronide (M19) + H2O -> Carboxylamiodarone (M12) + D-glucuronate + H+ in the cytosol. Carboxylamiodarone Glucuronide (M19) beta-glucuronidase, encoded by 741093.3.2299_56.peg or 741093.3.2300_56.peg.
- Amiodarone Glucuronide (M16) + H2O -> Amiodarone + D-glucuronate + H+ in the cytosol. Amiodarone Glucuronide (M16) beta-glucuronidase, encoded by 741093.3.2299_56.peg or 741093.3.2300_56.peg.
- Amantadine M6 Glucuronide + H2O -> Oxidation Product Of M3 M6 + D-glucuronate in the cytosol. Amantadine M6 Glucuronide beta-glucuronidase, encoded by 741093.3.2299_56.peg or 741093.3.2300_56.peg.
- 4-Aminobenzoylglycine Glucuronide + H2O -> 4-Aminobenzoylglycine + D-glucuronate in the cytosol. 4-Aminobenzoylglycine Glucuronide beta-glucuronidase, encoded by 741093.3.2299_56.peg or 741093.3.2300_56.peg.
- atorvastatin-acyl-glucuronide / G2 -> atorvastatin-lactone + D-glucuronate in the cytosol. atorvastatin-acyl-glucuronide / G2 beta-glucuronidase, encoded by 741093.3.2299_56.peg or 741093.3.2300_56.peg.
- atorvastatin-ether-glucuronide -G1 + 2 H2O -> atorvastatin-acid + 2 D-glucuronate in the cytosol. atorvastatin-ether-glucuronide -G1 beta-glucuronidase, encoded by 741093.3.2299_56.peg or 741093.3.2300_56.peg.
- atorvastatin-lactone-ether-glucuronide / G3 + H2O -> atorvastatin-lactone + D-glucuronate in the cytosol. atorvastatin-lactone-ether-glucuronide / G3 beta-glucuronidase, encoded by 741093.3.2299_56.peg or 741093.3.2300_56.peg.
- Bis-(P-Hydroxy-Phenyl)-Pyridyl-2-Methane Glucuronide + H2O -> (Bis-(P-Hydroxyphenyl)-Pyridyl-2-Methane + D-glucuronate + H+ in the cytosol. Bis-(P-Hydroxy-Phenyl)-Pyridyl-2-Methane Glucuronide beta-glucuronidase, encoded by 741093.3.2299_56.peg or 741093.3.2300_56.peg.
- BILR M10 + H2O -> BILR 355 + D-glucuronate + H+ in the cytosol. BILR M10 beta-glucuronidase, encoded by 741093.3.2299_56.peg or 741093.3.2300_56.peg.
- BILR M12 + H2O -> BILR M7 + D-glucuronate + H+ in the cytosol. BILR M12 beta-glucuronidase, encoded by 741093.3.2299_56.peg or 741093.3.2300_56.peg.
- BILR M15 + H2O -> BILR M14 + D-glucuronate + H+ in the cytosol. BILR M15 beta-glucuronidase, encoded by 741093.3.2299_56.peg or 741093.3.2300_56.peg.
- BILR M16 + H2O -> BILR 355 + D-glucuronate + H+ in the cytosol. BILR M16 beta-glucuronidase, encoded by 741093.3.2299_56.peg or 741093.3.2300_56.peg.
- Bosentan Glucuronide + H2O -> Bosentan + D-glucuronate + H+ in the cytosol. Bosentan Glucuronide beta-glucuronidase, encoded by 741093.3.2299_56.peg or 741093.3.2300_56.peg.
- Benzoic Acid Glucuronide + H2O -> benzoate + D-glucuronate + H+ in the cytosol. Benzoic Acid Glucuronide beta-glucuronidase, encoded by 741093.3.2299_56.peg or 741093.3.2300_56.peg.
- Chloramphenicol [periplasm] + H+ [cytosol] + NADPH [cytosol] <-> H2O [cytosol] + NADP+ [cytosol] + Nitrosochloramphenicol [periplasm]. Chloramphenicol Microbiota nitroreduction, periplasmatic, no gene assigned.
- S-carboxy ibuprofen glucuronide + H2O -> S-carboxy ibuprofen + D-glucuronate + H+ in the cytosol. S-carboxy ibuprofen beta-glucuronidase, encoded by 741093.3.2299_56.peg or 741093.3.2300_56.peg.
- Carbamazepine Glucuronide + H2O -> Carbamazepine + D-glucuronate in the cytosol. Carbamazepine Glucuronide beta-glucuronidase, encoded by 741093.3.2299_56.peg or 741093.3.2300_56.peg.
- 4 H+ [cytosol] + 0.5 O2 [cytosol] + Ubiquinol-8 [cytosol] -> H2O [cytosol] + 4 H+ [periplasm] + Ubiquinone-8 [cytosol]. Cytochrome Cbb3 oxidase (Ubiquinol), periplasmatic, no gene assigned.
- CD6168 Glucuronide + H2O -> CD6168 + D-glucuronate + 2 H+ in the cytosol. CD6168 Glucuronide beta-glucuronidase, encoded by 741093.3.2299_56.peg or 741093.3.2300_56.peg.
- Chloramphenicol 3-Glucuronide + H2O -> Chloramphenicol + D-glucuronate in the cytosol. Chloramphenicol 3-Glucuronide beta-glucuronidase, encoded by 741093.3.2299_56.peg or 741093.3.2300_56.peg.
- Carboxycelecoxib Glucuronide + H2O -> Carboxycelecoxib + D-glucuronate + H+ in the cytosol. Carboxycelecoxib Glucuronide beta-glucuronidase, encoded by 741093.3.2299_56.peg or 741093.3.2300_56.peg.
- Celecoxib Glucuronide + H2O -> Celecoxib + D-glucuronate in the cytosol. Celecoxib Glucuronide beta-glucuronidase, encoded by 741093.3.2299_56.peg or 741093.3.2300_56.peg.
- Clopidogrel Acyl-Beta-D-Glucuronide + H2O -> Clopidogrel Carboxylic Acid + D-glucuronate in the cytosol. Clopidogrel Acyl-Beta-D-Glucuronide beta-glucuronidase, encoded by 741093.3.2299_56.peg or 741093.3.2300_56.peg.
- cerivastatin-M1-glucuronide + H2O -> cerivastatin-M1 + D-glucuronate in the cytosol. cerivastatin-M1-glucuronide beta-glucuronidase, encoded by 741093.3.2299_56.peg or 741093.3.2300_56.peg.
- cerivastatin-M23-glucuronide + H2O -> cerivastatin-M23 + D-glucuronate in the cytosol. cerivastatin-M23-glucuronide beta-glucuronidase, encoded by 741093.3.2299_56.peg or 741093.3.2300_56.peg.
- Clonazepam [periplasm] + 3 H+ [cytosol] + 3 NADPH [cytosol] <-> 7-Aminoclonazepam [periplasm] + 2 H2O [cytosol] + 3 NADP+ [cytosol]. Clonazepam Microbiota nitroreduction, periplasmatic, no gene assigned.
- Deaminated Amiodarone Glucuronide (M14) + H2O -> Deaminated Amiodarone (M5) + D-glucuronate in the cytosol. Deaminated Amiodarone Glucuronide (M14) beta-glucuronidase, encoded by 741093.3.2299_56.peg or 741093.3.2300_56.peg.
- Diclofenac Acyl Glucuronide + H2O -> Diclofenac + D-glucuronate + H+ in the cytosol. Diclofenac Acyl Glucuronide beta-glucuronidase, encoded by 741093.3.2299_56.peg or 741093.3.2300_56.peg.
- Di-N-Desethylamiodarone Glucuronide Conjugate (DDEA_Glc) + H2O -> Di-N-Desethylamiodarone (DDEA) + D-glucuronate in the cytosol. Di-N-Desethylamiodarone Glucuronide Conjugate (DDEA_Glc) beta-glucuronidase, encoded by 741093.3.2299_56.peg or 741093.3.2300_56.peg.
- Desmethylastemozole Glucuronide + H2O -> Desmethylastemizole + D-glucuronate in the cytosol. Desmethylastemozole Glucuronide beta-glucuronidase, encoded by 741093.3.2299_56.peg or 741093.3.2300_56.peg.
- Digoxin 16-Glucuronide + H2O -> Digoxin + D-glucuronate + H+ in the cytosol. Digoxin 16-Glucuronide beta-glucuronidase, encoded by 741093.3.2299_56.peg or 741093.3.2300_56.peg.
- Deleobuvir Glucuronide + H2O -> Deleobuvir + D-glucuronate + 2 H+ in the cytosol. Deleobuvir Glucuronide beta-glucuronidase, encoded by 741093.3.2299_56.peg or 741093.3.2300_56.peg.
- Donepezil Metabolite M11 + H2O -> 6-O-Desmethyldonepezil + D-glucuronate in the cytosol. Donepezil Metabolite M11 beta-glucuronidase, encoded by 741093.3.2299_56.peg or 741093.3.2300_56.peg.
- Donepezil Metabolite M12 + H2O -> 5-O-Desmethyl Donepezil + D-glucuronate in the cytosol. Donepezil Metabolite M12 beta-glucuronidase, encoded by 741093.3.2299_56.peg or 741093.3.2300_56.peg.
- Donepezil Metabolite M13 + H2O -> Donepezil Metabolite M9 + D-glucuronate in the cytosol. Donepezil Metabolite M13 beta-glucuronidase, encoded by 741093.3.2299_56.peg or 741093.3.2300_56.peg.
- Donepezil Metabolite M14 + H2O -> Donepezil Metabolite M9 + D-glucuronate in the cytosol. Donepezil Metabolite M14 beta-glucuronidase, encoded by 741093.3.2299_56.peg or 741093.3.2300_56.peg.
- Etravarine Dihydroxylated Glucuronide + H2O -> Etravarine Dihydroxylated (M4, M5, M6) + D-glucuronate + H+ in the cytosol. Etravarine Dihydroxylated Glucuronide beta-glucuronidase, encoded by 741093.3.2299_56.peg or 741093.3.2300_56.peg.
- Dihydroxyvoriconazole Glucuronide + H2O -> Dihydroxyvoriconazole + D-glucuronate + H+ in the cytosol. Dihydroxyvoriconazole Glucuronide beta-glucuronidase, encoded by 741093.3.2299_56.peg or 741093.3.2300_56.peg.
- Dextrorphan O-Glucuronide + H2O -> Dextrorphan + D-glucuronate + H+ in the cytosol. Dextrorphan O-Glucuronide beta-glucuronidase, encoded by 741093.3.2299_56.peg or 741093.3.2300_56.peg.
- Efavirenz Glucuronide + H2O -> Efavirenz + D-glucuronate + H+ in the cytosol. Efavirenz Glucuronide beta-glucuronidase, encoded by 741093.3.2299_56.peg or 741093.3.2300_56.peg.
- Eltrombopag Glucuronide (M2) + H2O -> Eltrombopag + D-glucuronate + H+ in the cytosol. Eltrombopag Glucuronide (M2) beta-glucuronidase, encoded by 741093.3.2299_56.peg or 741093.3.2300_56.peg.
- Eltrombopag M4 (Glucuronide Conjugate) + H2O -> D-glucuronate + H+ + Sb_Y (Intermediate Of M4) in the cytosol. Eltrombopag M4 (Glucuronide Conjugate) beta-glucuronidase, encoded by 741093.3.2299_56.peg or 741093.3.2300_56.peg.
- 17beta-estradiol 3-glucosiduronic acid + H2O -> Estradiol c + D-glucuronate + H+ in the cytosol. Estradiol-17-glucuronide beta-glucuronidase, encoded by 741093.3.2299_56.peg or 741093.3.2300_56.peg.
- 16-Glucuronide-estriol + H2O -> Estriol c + D-glucuronate + H+ in the cytosol. Estriol-16-glucuronide beta-glucuronidase, encoded by 741093.3.2299_56.peg or 741093.3.2300_56.peg.
- estrone 3-glucosiduronic acid + H2O -> Estrone cytosol + D-glucuronate + H+ in the cytosol. Estrone-3-glucuronide beta-glucuronidase, encoded by 741093.3.2299_56.peg or 741093.3.2300_56.peg.
- Ezetimibe Glucuronide + H2O -> Ezetimibe + D-glucuronate in the cytosol. Ezetimibe Glucuronide beta-glucuronidase, encoded by 741093.3.2299_56.peg or 741093.3.2300_56.peg.
- 5-Fluorocytosine + H2O + H+ -> 5-Fluorouracil + Ammonium in the cytosol. Cytosine Deaminase (5-Fluorocytosine), encoded by 741093.3.386.peg.
- 5-Fluorocytosine + H2O + H+ -> 5-Fluorouracil + Ammonium in the periplasm. Cytosine Deaminase (5-Fluorocytosine), periplasmatic, no gene assigned.
- fluvstatin-glucuronide + H2O -> fluvastatin + D-glucuronate in the cytosol. fluvstatin-glucuronide beta-glucuronidase, encoded by 741093.3.2299_56.peg or 741093.3.2300_56.peg.
- des-isopropyl-dihydro-fluvastatin-tetranor-glucuronide + H2O -> des-isopropyl-dihydro-fluvastatin-tetranor + D-glucuronate in the cytosol. des-isopropyl-dihydro-fluvastatin-tetranor-glucuronide beta-glucuronidase, encoded by 741093.3.2299_56.peg or 741093.3.2300_56.peg.
- Galantamine Glucuronide + H2O -> D-glucuronate + Galantamine in the cytosol. Galantamine Glucuronide beta-glucuronidase, encoded by 741093.3.2299_56.peg or 741093.3.2300_56.peg.
- Gemfibrozil 1-O-Beta-Glucuronide + H2O -> D-glucuronate + Gemfibrozil + H+ in the cytosol. Gemfibrozil 1-O-Beta-Glucuronide beta-glucuronidase, encoded by 741093.3.2299_56.peg or 741093.3.2300_56.peg.
- M3 Glucuronide + H2O -> D-glucuronate + Gemfibrozil M3 (Benzoic Acid Metabolite) + H+ in the cytosol. M3 Glucuronide beta-glucuronidase, encoded by 741093.3.2299_56.peg or 741093.3.2300_56.peg.

Subsystem: Drug metabolism